Pyrimidine catabolism in Bacteroides thetaiotaomicron CL09T03C10
Subsystem of AGORA2 Bacteroides thetaiotaomicron CL09T03C10, a genome-scale metabolic model of Bacteroides thetaiotaomicron CL09T03C10, version 2.01. It holds 10 reactions and 8 genes.

reaction | equation | compartment | EC | gene rule | PMID
DCMPDA: DCMP Deaminase | dCMP + Water + proton <-> dUMP + Ammonium | cytosol | 3.5.4.12 | HMPREF1057_RS05155 | -
NTD1: 5-Nucleotidase (dUMP) | dUMP + Water -> Deoxyuridine + hydrogenphosphate | cytosol | 3.1.3.5, 3.1.3.89 | (HMPREF1057_RS07065 or HMPREF1057_RS07070 or HMPREF1057_RS16830) or HMPREF1057_RS06100 | -
DHORDnad: NAD dependent dihydoorotic acid dehydrogenase | (S)-dihydroorotate + Nicotinamide adenine dinucleotide -> proton + Nicotinamide adenine dinucleotide - reduced + Orotate | cytosol | - | 997888.3.2369_10.peg | -
DUTPDP: DUTP Diphosphatase | dUTP + Water -> dUMP + proton + Diphosphate | cytosol | 3.6.1.-, 3.6.1.23, 3.6.1.9 | HMPREF1057_RS08795 | -
NTD2: 5-Nucleotidase (UMP) | Water + UMP -> hydrogenphosphate + Uridine | cytosol | 3.1.3.5 | HMPREF1057_RS07070 or HMPREF1057_RS07065 or HMPREF1057_RS16830 | -
NTD3: 5-Nucleotidase (dCMP) | dCMP + Water -> Deoxycytidine + hydrogenphosphate | cytosol | 3.1.3.5, 3.1.3.89 | HMPREF1057_RS16830 or HMPREF1057_RS07065 or HMPREF1057_RS07070 | -
DCYTD: Deoxycytidine Deaminase | Deoxycytidine + Water + proton -> Deoxyuridine + Ammonium | cytosol | 3.5.4.5 | HMPREF1057_RS03875 | -
NTD4: 5-Nucleotidase (CMP) | CMP + Water -> Cytidine + hydrogenphosphate | cytosol | 3.1.3.5, 3.1.3.91 | HMPREF1057_RS07070 or HMPREF1057_RS07065 or HMPREF1057_RS16830 | -
CYTD: Cytidine Deaminase | Cytidine + Water + proton -> Ammonium + Uridine | cytosol | 3.5.4.5 | HMPREF1057_RS03875 | -
NTD5: 5-Nucleotidase (dTMP) | dTMP + Water -> hydrogenphosphate + Thymidine | cytosol | 3.1.3.35, 3.1.3.5, 3.1.3.89 | HMPREF1057_RS16830 or HMPREF1057_RS07065 or HMPREF1057_RS07070 | -

Genes: HMPREF1057_RS03875, HMPREF1057_RS05155, 997888.3.2369_10.peg, HMPREF1057_RS08795, HMPREF1057_RS07065, HMPREF1057_RS07070, HMPREF1057_RS16830, HMPREF1057_RS06100